A KEGG organism pathway
Organism: Bradyrhizobium genosp. L (Prokaryotes > Bacteria > Alphaproteobacteria > Bradyrhizobium)
Projected from a reference pathway through KEGG orthologs, so not all of it need apply to this organism.

Reactions
Succinate + Quinone => Fumarate + Hydroquinone. Quinone + Succinate <=> Hydroquinone + Fumarate (R02164, EC 1.3.5.1). Catalysed by succinate dehydrogenase flavoprotein subunit: IC762_01600; succinate dehydrogenase iron-sulfur subunit: IC762_01595; succinate dehydrogenase cytochrome b subunit: sdhC (IC762_01610); succinate dehydrogenase membrane anchor subunit: sdhD (IC762_01605); succinate dehydrogenase subunit D: IC762_05065.
Ubiquinone + NADH + H+ => Ubiquinol + NAD+. Ubiquinone + NADH + H+ + 4 H+ <=> Ubiquinol + NAD+ + 4 H+ (R11945, EC 7.1.1.2). Catalysed by NADH-quinone oxidoreductase subunit A: IC762_20020; NADH-quinone oxidoreductase subunit B: IC762_20015; NADH-quinone oxidoreductase subunit C: IC762_20010; NADH-quinone oxidoreductase subunit D: IC762_20005; NADH-quinone oxidoreductase subunit E: nuoE (IC762_20000); NADH-quinone oxidoreductase subunit F: nuoF (IC762_19990); NADH-quinone oxidoreductase subunit G: IC762_19980; NADH-quinone oxidoreductase subunit H: nuoH (IC762_19975); NADH-quinone oxidoreductase subunit I: nuoI (IC762_19970); NADH-quinone oxidoreductase subunit J: IC762_19965; NADH-quinone oxidoreductase subunit K: nuoK (IC762_19960); NADH-quinone oxidoreductase subunit L: nuoL (IC762_19955); NADH-quinone oxidoreductase subunit M: IC762_19950; NADH-quinone oxidoreductase subunit N: nuoN (IC762_19945).

Other genes on the map
IC762_12620: FAD-dependent oxidoreductase [K03885; EC 1.6.5.9]
IC762_32595: NAD(P)/FAD-dependent oxidoreductase [K03885; EC 1.6.5.9]
petA (IC762_08665): ubiquinol-cytochrome c reductase iron-sulfur subunit [K00411; EC 7.1.1.8]
IC762_08670: cytochrome b N-terminal domain-containing protein [K00410]
IC762_33465: protoheme IX farnesyltransferase [K02257; EC 2.5.1.141]
cyoD (IC762_14975): cytochrome o ubiquinol oxidase subunit IV [K02300]
cyoD (IC762_03455): cytochrome o ubiquinol oxidase subunit IV [K02300]
IC762_29940: cytochrome C oxidase subunit IV family protein [K02277; EC 7.1.1.9]
IC762_29935: cytochrome c oxidase subunit 3 [K02276; EC 7.1.1.9]
IC762_33450: cytochrome c oxidase subunit 3 [K02276; EC 7.1.1.9]
ctaD (IC762_29930): cytochrome c oxidase subunit I [K02274; EC 7.1.1.9]
ctaD (IC762_33470): cytochrome c oxidase subunit I [K02274; EC 7.1.1.9]
coxB (IC762_29925): cytochrome c oxidase subunit II [K02275; EC 7.1.1.9]
coxB (IC762_33475): cytochrome c oxidase subunit II [K02275; EC 7.1.1.9]
IC762_33455: cytochrome c oxidase assembly protein [K02258]
IC762_20285: COX15/CtaA family protein [K02259; EC 1.17.99.9]
cyoC (IC762_14970): cytochrome o ubiquinol oxidase subunit III [K02299]
cyoC (IC762_03460): cytochrome o ubiquinol oxidase subunit III [K02299]
cyoB (IC762_14965): cytochrome o ubiquinol oxidase subunit I [K02298; EC 7.1.1.3]
cyoB (IC762_03465): cytochrome o ubiquinol oxidase subunit I [K02298; EC 7.1.1.3]
cyoA (IC762_14960): ubiquinol oxidase subunit II [K02297; EC 7.1.1.3]
cyoA (IC762_03470): ubiquinol oxidase subunit II [K02297; EC 7.1.1.3]
IC762_34470: cytochrome ubiquinol oxidase subunit I [K00425; EC 7.1.1.7]
cydB (IC762_34475): cytochrome d ubiquinol oxidase subunit II [K00426; EC 7.1.1.7]
IC762_32320: c-type cytochrome [K08738]
IC762_06335: cytochrome c family protein [K08738]
IC762_06640: c-type cytochrome [K08738]
IC762_02000: F0F1 ATP synthase subunit alpha [K02111; EC 7.1.2.2, 7.2.2.1]
atpD (IC762_02010): F0F1 ATP synthase subunit beta [K02112; EC 7.1.2.2, 7.2.2.1]
IC762_02005: F0F1 ATP synthase subunit gamma [K02115]
IC762_01995: F0F1 ATP synthase subunit delta [K02113]
IC762_02015: F0F1 ATP synthase subunit epsilon [K02114]
IC762_03910: F0F1 ATP synthase subunit A [K02108]
IC762_03895: ATP F0F1 synthase subunit B [K02109]
IC762_03900: F0F1 ATP synthase subunit B [K02109]
IC762_03905: F0F1 ATP synthase subunit C [K02110]
ppa (IC762_01425): inorganic diphosphatase [K01507; EC 3.6.1.1]
IC762_16045: RNA degradosome polyphosphate kinase [K00937; EC 2.7.4.1]
ppk2 (IC762_10630): polyphosphate kinase 2 [K22468; EC 2.7.4.34]

The pathway described above: Oxidative phosphorylation - Bradyrhizobium genosp. L
KEGG pathway bgk00190
Class: Metabolism > Energy metabolism

Modules complete in this genome
NADH:quinone oxidoreductase, prokaryotes (M00144)
Succinate dehydrogenase, prokaryotes (M00149)
Cytochrome bc1 complex respiratory unit (M00151)
Cytochrome c oxidase, prokaryotes (M00155)
Cytochrome o ubiquinol oxidase (M00417)
F-type ATPase, prokaryotes and chloroplasts (M00157)
